A KEGG organism pathway
Organism: Bacillus velezensis JS25R (Prokaryotes > Bacteria > Bacilli > Bacillus)
Projected from a reference pathway through KEGG orthologs, so not all of it need apply to this organism.

[Reaction sequence 1]
(1) Chorismate <=> Isochorismate (R01717, EC 5.4.4.2). Catalysed by isochorismate synthase: dhbC (NG74_03054); menaquinone-specific isochorismate synthase: pchA (NG74_02924).
(2) Isochorismate => 2-Succinyl-5-enolpyruvyl-6-hydroxy-3-cyclohexene-1-carboxylate. Isochorismate + 2-Oxoglutarate <=> 2-Succinyl-5-enolpyruvyl-6-hydroxy-3-cyclohexene-1-carboxylate + CO2 (R08165, EC 2.2.1.9). Catalysed by 2-succinyl-5-enolpyruvyl-6-hydroxy-3-cyclohexene-1-carboxylate synthase: menD (NG74_02923).
(3) 2-Succinyl-5-enolpyruvyl-6-hydroxy-3-cyclohexene-1-carboxylate => (1R,6R)-6-Hydroxy-2-succinylcyclohexa-2,4-diene-1-carboxylate. 2-Succinyl-5-enolpyruvyl-6-hydroxy-3-cyclohexene-1-carboxylate <=> (1R,6R)-6-Hydroxy-2-succinylcyclohexa-2,4-diene-1-carboxylate + Pyruvate (R08166, EC 4.2.99.20). Catalysed by 2-succinyl-6-hydroxy-2,4-cyclohexadiene-1-carboxylate synthase: menH (NG74_02922).
(4) (1R,6R)-6-Hydroxy-2-succinylcyclohexa-2,4-diene-1-carboxylate => 2-Succinylbenzoate. 2-Succinylbenzoate + H2O <=> (1R,6R)-6-Hydroxy-2-succinylcyclohexa-2,4-diene-1-carboxylate (R04031, EC 4.2.1.113). Catalysed by o-succinylbenzoate synthase: menC (NG74_02919).
(5) 2-Succinylbenzoate => 2-Succinylbenzoyl-CoA. ATP + 2-Succinylbenzoate + CoA <=> AMP + Diphosphate + 2-Succinylbenzoyl-CoA (R04030, EC 6.2.1.26). Catalysed by o-succinylbenzoate---CoA ligase: menE (NG74_02920).
(6) 2-Succinylbenzoyl-CoA <=> 1,4-Dihydroxy-2-naphthoyl-CoA. 2-Succinylbenzoyl-CoA <=> 1,4-Dihydroxy-2-naphthoyl-CoA + H2O (R07263, EC 4.1.3.36). Catalysed by naphthoate synthase: menB (NG74_02921).
(7) 1,4-Dihydroxy-2-naphthoyl-CoA => 1,4-Dihydroxy-2-naphthoate. 1,4-Dihydroxy-2-naphthoyl-CoA + H2O <=> 1,4-Dihydroxy-2-naphthoate + CoA (R07262, EC 3.1.2.28). Catalysed by 1,4-dihydroxy-2-naphthoyl-CoA hydrolase: NG74_03024.
(8) 1,4-Dihydroxy-2-naphthoate + all-trans-Polyprenyl diphosphate => Demethylmenaquinol. all-trans-Polyprenyl diphosphate + 1,4-Dihydroxy-2-naphthoate <=> Demethylmenaquinol + Diphosphate + CO2 (R10757, EC 2.5.1.74). Catalysed by 1,4-dihydroxy-2-naphthoate polyprenyltransferase: menA (NG74_03743).
(9) Demethylmenaquinol => Menaquinol. Demethylmenaquinol + S-Adenosyl-L-methionine <=> Menaquinol + S-Adenosyl-L-homocysteine (R09736, EC 2.1.1.163). Catalysed by demethylmenaquinone methyltransferase / 2-methoxy-6-polyprenyl-1,4-benzoquinol methylase: ubiE_2 (NG74_02190).

[Further reactions]
* 2-Methoxy-6-all-trans-polyprenyl-1,4-benzoquinol => 5-Methoxy-2-methyl-3-(all-trans-polyprenyl)benzene-1,4-diol. S-Adenosyl-L-methionine + 2-Methoxy-6-all-trans-polyprenyl-1,4-benzoquinol <=> S-Adenosyl-L-homocysteine + 5-Methoxy-2-methyl-3-(all-trans-polyprenyl)benzene-1,4-diol (R09737, EC 2.1.1.201). Catalysed by demethylmenaquinone methyltransferase / 2-methoxy-6-polyprenyl-1,4-benzoquinol methylase: ubiE_2.
* 4-Hydroxy-3-polyprenylbenzoate => 2-Polyprenylphenol. 2-Polyprenylphenol + CO2 <=> 4-Hydroxy-3-polyprenylbenzoate (R04985, EC 4.1.1.98). Catalysed by flavin prenyltransferase: bsdB (NG74_00358).
* Phylloquinone => Phylloquinol. Phylloquinone + NADH + H+ <=> Phylloquinol + NAD+ (R03816, EC 1.6.5.2). Catalysed by NAD(P)H dehydrogenase (quinone): azoR (NG74_00842); NAD(P)H dehydrogenase (quinone): pnpB (NG74_00936).
* Menaquinone => Menaquinol. Menaquinone + H+ + NADH <=> Menaquinol + NAD+ (R02964, EC 1.6.5.2). Catalysed by NAD(P)H dehydrogenase (quinone): azoR; NAD(P)H dehydrogenase (quinone): pnpB.
* 2-Polyprenyl-6-methoxy-1,4-benzoquinone + S-Adenosyl-L-methionine <=> 2-Polyprenyl-3-methyl-6-methoxy-1,4-benzoquinone + S-Adenosyl-L-homocysteine (R08774). Catalysed by demethylmenaquinone methyltransferase / 2-methoxy-6-polyprenyl-1,4-benzoquinol methylase: ubiE_2.

The pathway described above: Ubiquinone and other terpenoid-quinone biosynthesis - Bacillus velezensis JS25R
KEGG pathway bmp00130
Class: Metabolism > Metabolism of cofactors and vitamins

[Modules complete in this genome]
* Menaquinone biosynthesis, chorismate (+ polyprenyl-PP) => menaquinol (M00116)
